One subsystem of Lactobacillus delbrueckii subsp. bulgaricus CNCM I-1519 (Tjmoutinho/Lactobacillus), a genome-scale metabolic model of Lactobacillus delbrueckii subsp. bulgaricus: 4 reactions and 2 genes.
The model file names no subsystems; reactions are grouped by the subsystem or pathway that their identifiers have in BiGG, VMH, KEGG or MetaCyc, so a group may be only a fragment of its pathway.

1. L-Isoleucine:2-oxoglutarate aminotransferase, EC 2.6.1.42
   2-Oxoglutarate + L-Isoleucine <=> L-Glutamate + 3MOP  (cytosol)
   Genes: 1042400_._3_._peg_._1433

2. L-Valine:2-oxoglutarate aminotransferase, EC 2.6.1.42, 2.6.1.6
   2-Oxoglutarate + L-Valine <=> L-Glutamate + 3-Methyl-2-oxobutanoate  (cytosol)
   Genes: 1042400_._3_._peg_._1433

3. L-Leucine:2-oxoglutarate aminotransferase, EC 2.6.1.42, 2.6.1.6, 2.6.1.67
   2-Oxoglutarate + L-Leucine <=> L-Glutamate + 4MOP  (cytosol)
   Genes: 1042400_._3_._peg_._1433

4. acetyl-CoA:propanoyl-CoA 2-C-acetyltransferase, EC 2.3.1.16, 2.3.1.9
   Acetyl-CoA + Propionyl-CoA <=> CoA + 2-Methylacetoacetyl-CoA  (cytosol)
   Genes: 1042400_._3_._peg_._1678

Genes: 1042400_._3_._peg_._1433, 1042400_._3_._peg_._1678

Subsystem: Valine, leucine and isoleucine degradation